SRR9220141.asm1 (Gibbons-Lab/2021_microbiome_course_data): Aromatic Compounds Degradation, B Ketoadipate pathway
Organism: an organism or community that the file does not name
5 reactions and 1 gene.
The model file names no subsystems; reactions are grouped by the subsystem or pathway that their identifiers have in BiGG, VMH, KEGG or MetaCyc, so a group may be only a fragment of its pathway.

1. Protocatechuate 3 4 dioxygenase (PCADYOX), EC 1.13.11.3
   3,4-Dihydroxybenzoate + O2 -> Cis,cis-Butadiene-1,2,4-tricarboxylate + 2 H+  (cytosol)
   Rhea 10084, 10085; KEGG R01631; MetaNetX MNXR102399

2. 3 carboxy cis cis muconate cycloisomerase (MUCCY_kt), EC 5.5.1.2
   Cis,cis-Butadiene-1,2,4-tricarboxylate + H+ -> 4-Carboxymuconolactone  (cytosol)
   Rhea 23656, 23657; KEGG R03307; MetaNetX MNXR101765

3. 4-CARBOXYMUCONOLACTONE-DECARBOXYLASE-RXN (4CMLCL_kt), EC 4.1.1.44
   4-Carboxymuconolactone + H+ -> 5-Oxo-4,5-dihydrofuran-2-acetate + CO2  (cytosol)
   Genes: k141_161_6
   KEGG R03470; MetaNetX MNXR94999

4. 3-oxoadipate enol-lactone hydrolase (OXOAEL), EC 3.1.1.24
   5-Oxo-4,5-dihydrofuran-2-acetate + H2O -> 3-Oxoadipate + H+  (cytosol)
   Rhea 10184, 10185; KEGG R02991; MetaNetX MNXR102247

5. 3-oxoadipate CoA-transferase (3OADPCOAT), EC 2.8.3.6
   3-Oxoadipate + Succinyl-CoA -> 3-Oxoadipyl-CoA + Succinate  (cytosol)
   Rhea 12048, 12049; KEGG R02990; MetaNetX MNXR94940